AGORA2 Pseudomonas aeruginosa PAO1: Bile acid metabolism
Organism: Pseudomonas aeruginosa PAO1
3 reactions and 10 genes.
Reactions are grouped by the subsystem they have in other AGORA2 strains.

1. Glycodeoxycholate hydrolysis by bile salt hydrolase (EC 3.5.1.24), periplasmatic
   Glycodeoxycholic Acid + H2O -> deoxycholic acid + Glycine + H+  (periplasm)

2. rxn03289
   3alpha,7alpha,12alpha,24-Tetrahydroxy-5beta-cholestanoyl-CoA + NAD+ <-> 3alpha,7alpha,12alpha-trihydroxy-24-oxo-5beta-cholestan-26-oyl-CoA(4-) + H+ + NADH  (cytoplasm)
   Genes: WP_003114595.1 or DW52_RS0117415 or DW52_RS0130855 or WP_003113884.1 or DW52_RS0109810 or DW52_RS0129790 or WP_003100703.1 or DW52_RS0114705 or DW52_RS0109225 or WP_003114059.1

3. Taurodeoxycholate hydrolysis by bile salt hydrolase (EC 3.5.1.24), periplasmatic
   H2O + Taurodeoxycholic acid -> deoxycholic acid + Taurine  (periplasm)